One subsystem of Carnobacterium_maltaromaticum_S47_bc42_testmultiplegenomes (TheMEMOLab/SalmonMicrobialGenomeAtlas_SMGA), a genome-scale metabolic model of Carnobacterium maltaromaticum: 4 reactions and 4 genes.

1. Acetoacetyl Coenzyme A:Acetate Coa-Transferase, EC 6.2.1.16
   Acetoacetate + ATP + CoA => Acetoacetyl-CoA + AMP + Diphosphate  (cytosol)
   Genes: Carnobacterium_maltaromaticum_S47_bc42__testmultiplegenomes.RAST.CDS.195

2. Acylyl-CoA reductase
   H+ + NADPH + acryloyl-CoA(4-) <=> NADP+ + Propanoyl-CoA  (cytosol)
   Genes: Carnobacterium_maltaromaticum_S47_bc42__testmultiplegenomes.RAST.CDS.3324

3. Phosphate acetyltransferase, EC 2.3.1.222, 2.3.1.8
   phosphate + Propanoyl-CoA => CoA + Propanoyl phosphate  (cytosol)
   Genes: Carnobacterium_maltaromaticum_S47_bc42__testmultiplegenomes.RAST.CDS.690

4. 2-Oxobutanoate formate lyase, EC 2.3.1, 2.3.1.54
   2-Oxobutanoate + CoA => Formate + Propanoyl-CoA  (cytosol)
   Genes: Carnobacterium_maltaromaticum_S47_bc42__testmultiplegenomes.RAST.CDS.1878

Genes: Carnobacterium_maltaromaticum_S47_bc42__testmultiplegenomes.RAST.CDS.195, Carnobacterium_maltaromaticum_S47_bc42__testmultiplegenomes.RAST.CDS.3324, Carnobacterium_maltaromaticum_S47_bc42__testmultiplegenomes.RAST.CDS.1878, Carnobacterium_maltaromaticum_S47_bc42__testmultiplegenomes.RAST.CDS.690

Subsystem: Propanoate metabolism